Aminobenzoate degradation - Microbulbifer sp. GL-2
KEGG pathway micz00627
Organism: Microbulbifer sp. GL-2 (Prokaryotes > Bacteria > other Gammaproteobacteria > Microbulbifer)
Genes are placed on KEGG's reference pathway by orthology. The organism may not use every step.
Class: Metabolism > Xenobiotics biodegradation and metabolism

## Reactions
* Phenol => 4-Hydroxybenzoate. 4-Hydroxybenzoate <=> Phenol + CO2 (R01238, EC 4.1.1.61). Catalysed by flavin prenyltransferase: ubiX (GL2_22100).
* Thiobenzamide => Thiobenzamide S-oxide. Thiobenzamide + Oxygen + NADPH + H+ <=> Thiobenzamide S-oxide + NADP+ + H2O (R07836, EC 1.14.13.-). Catalysed by monooxygenase: GL2_31420.
* Thiobenzamide S-oxide => Thiobenzamide S,S-dioxide. Thiobenzamide S-oxide + NADPH + H+ + Oxygen <=> Thiobenzamide S,S-dioxide + NADP+ + H2O (R07837, EC 1.14.13.-). Catalysed by monooxygenase: GL2_31420.
* Benzamide => Benzoate. Benzamide + H2O <=> Benzoate + Ammonia (R05590, EC 3.5.1.4). Catalysed by amidase: GL2_18070.
